One subsystem of GEM_ADVE_OB3b_pMMO_DC (junwony/OB3b_GEM), a genome-scale metabolic model of an organism or community that the file does not name: 18 reactions and 8 genes.
The model file names no subsystems; reactions are grouped by the subsystem or pathway that their identifiers have in BiGG, VMH, KEGG or MetaCyc, so a group may be only a fragment of its pathway.

1. phosphoenolpyruvate:D-arabinose-5-phosphate C-(1-carboxyvinyl)transferase (phosphate-hydrolysing, 2-carboxy-2-oxoethyl-forming), EC 2.5.1.55, 4.1.2.16
   H2O + Phosphoenolpyruvate + D-Arabinose5-phosphate => Phosphate + 3-Deoxy-D-manno-octulosonate8-phosphate  (cytosol)
   Genes: ADVE02_v2_12672

2. 3-Deoxy-D-manno-octulosonate-8-phosphate 8-phosphohydrolase, EC 3.1.3.45
   H2O + 3-Deoxy-D-manno-octulosonate8-phosphate => Phosphate + KDO  (cytosol)

3. CTP:3-deoxy-D-manno-octulosonate cytidylyltransferase, EC 2.7.7.38
   CTP + KDO => PPi + H+ + CMP-KDO  (cytosol)
   Genes: ADVE02_v2_14168

4. CMP-3-deoxy-D-manno-oct-2-ulosonate:(KDO)-lipid IVA 3-deoxy-D-manno-oct-2-ulosonate transferase, EC 2.4.99.13
   CMP-KDO + KDO-lipid IV(A) <=> CMP + H+ + kdo2-lipid iva  (cytosol)
   Genes: ADVE02_v2_11418

5. Endotoxin Synthesis (lauroyl transferase), EC 2.3.1.-, 2.3.1.241
   Dodecanoyl-ACP + kdo2-lipid iva => Lauroyl-KDO2-lipid IV(A) + ACP  (cytosol)

6. Endotoxin Synthesis (myristoyl transferase), EC 2.3.1.-
   Myristoyl-ACP + Lauroyl-KDO2-lipid IV(A) => ACP + kdo2-lipid a  (cytosol)

7. CMP-3-deoxy-D-manno-oct-2-ulosonate:lipid IVA 3-deoxy-D-manno-oct-2-ulosonate transferase, EC 2.4.99.12
   CMP-KDO + Lipid IV(A) <=> CMP + H+ + KDO-lipid IV(A)  (cytosol)
   Genes: ADVE02_v2_11418

8. (R)-3-Hydroxytetradecanoly-[acyl-carrier-protein]:UDP-N-acetyl-glucosamine 3-O-(3-hydroxytetradecanoyl)transferase, EC 2.3.1.129
   UDP-N-acetylglucosamine + H+ + HMA => UDP-3-O-(beta-hydroxymyristoyl)-N-acetylglucosamine + ACP  (cytosol)
   Genes: ADVE02_v2_10553

9. UDP-3-O-[(3R)-3-hydroxymyristoyl]-N-acetylglucosamine amidohydrolase, EC 3.5.1.108
   H2O + UDP-3-O-(beta-hydroxymyristoyl)-N-acetylglucosamine <=> Acetate + UDP-3-O-(beta-hydroxymyristoyl)-D-glucosamine  (cytosol)
   Genes: ADVE02_v2_12765

10. (3R)-3-hydroxymyristoyl-[acyl-carrier protein]:UDP-3-O-[(3R)-3-hydroxymyristoyl]-alpha-D-glucosamine N-acetyltransferase, EC 2.3.1.191
   UDP-3-O-(beta-hydroxymyristoyl)-D-glucosamine + HMA => UDP-2,3-bis(3-hydroxytetradecanoyl)glucosamine + ACP  (cytosol)
   Genes: ADVE02_v2_10555

11. UDP-2,3-bis(3-hydroxytetradecanoyl)glucosamine:2,3-bis-(3-hydroxytetradecanoyl)-alpha-D-glucosaminyl-1-phosphate 2,3-bis(3-hydroxytetradecanoyl)-glucosaminyltransferase, EC 2.4.1.182
   UDP-2,3-bis(3-hydroxytetradecanoyl)glucosamine + Lipid X <=> UDP + Lipid A disaccharide  (cytosol)
   Genes: ADVE02_v2_10552

12. ATP:2,3,2',3'-tetrakis(3-hydroxytetradecanoyl)-D-glucosaminyl-beta-D-1,6-glucosaminyl-alpha-phosphate 4-O'-phosphotransferase, EC 2.7.1.130
   ATP + Lipid A disaccharide <=> ADP + H+ + Lipid IV(A)  (cytosol)
   Genes: ADVE02_v2_11417

13. UDP-2,3-bis[(3R)-3-hydroxymyristoyl]-alpha-D-glucosamine 2,3-bis[(3R)-3-hydroxymyristoyl]-beta-D-glucosaminyl 1-phosphate phosphohydrolase, EC 3.6.1.54
   UDP-2,3-bis(3-hydroxytetradecanoyl)glucosamine + H2O => UMP + Lipid X + 2 H+  (cytosol)

14. D-glycero-beta-D-manno-heptose-7-phosphate aldose-ketose-isomerase, EC 5.3.1.28
   Sedoheptulose7-phosphate => D-Glycero-D-manno-heptose7-phosphate  (cytosol)

15. ATP:D-glycero-beta-D-manno-heptose 7-phosphate 1-phosphotransferase, EC 2.7.1.167
   ATP + D-Glycero-D-manno-heptose7-phosphate => ADP + D-Glycero-D-manno-heptose1-7-bisphosphate + H+  (cytosol)

16. D-glycero-beta-D-manno-heptose 1,7-bisphosphate 7-phosphohydrolase, EC 3.1.3.82
   H2O + D-Glycero-D-manno-heptose1-7-bisphosphate => D-Glycero-D-manno-heptose1-phosphate + Phosphate  (cytosol)

17. ATP:D-glycero-beta-D-manno-heptose 1-phosphate adenylyltransferase, EC 2.7.7.70
   ATP + D-Glycero-D-manno-heptose1-phosphate => PPi + ADP-D-glycero-D-manno-heptose  (cytosol)

18. ADP-D-glycero-D-manno-heptose 6-epimerase, EC 5.1.3.20
   ADP-D-glycero-D-manno-heptose => ADP-L-glycero-D-manno-heptose  (cytosol)

Subsystem: Lipopolysaccharide biosynthesis